370_genome (pavan-kumar-s/community_modelling): trehalose degradation IV
Organism: an organism or community that the file does not name
3 reactions and 1 gene.

reaction | equation | compartment | EC | gene rule | PMID
rxn00216_c0: ATP:D-glucose 6-phosphotransferase | D-Glucose + ATP => H+ + ADP + D-glucose-6-phosphate | cytosol | 2.7.1.1, 2.7.1.2 | NODE_2_327151_326216 | -
rxn01169_c0: ATP:beta-D-glucose 6-phosphotransferase | beta-D-Glucose + ATP => H+ + ADP + beta-D-Glucose 6-phosphate | cytosol | 2.7.1.1, 2.7.1.2 | NODE_2_327151_326216 | -
rxn15249_c0: ATP:alpha-D-glucose 6-phosphotransferase | ATP + ALPHA-D-GLUCOSE => H+ + ADP + 6-O-phosphonato-alpha-D-glucopyranose | cytosol | 2.7.1.1, 2.7.1.2 | NODE_2_327151_326216 | -